One subsystem of AGORA 1.03 Listeria monocytogenes serotype 7 SLCC 2482, a genome-scale metabolic model of Listeria monocytogenes serotype 7 SLCC 2482: 5 reactions and 9 genes.

1. S Propane 1 2 diol dehydratase
   (S)-propane-1,2-diol => H2O + Propanal  (cytosol)
   Genes: 863767.5.peg.1202 or 863767.5.peg.1200 or 863767.5.peg.1201

2. Acetoacetyl Coenzyme A:Acetate Coa-Transferase, EC 6.2.1.16
   acetoacetate + ATP + CoA => Acetoacetyl-CoA + AMP + Diphosphate  (cytosol)
   Genes: 863767.5.peg.358

3. 2-Oxobutanoate formate lyase, EC 2.3.1, 2.3.1.54
   2-Oxobutanoate + CoA => Formate + Propanoyl-CoA  (cytosol)
   Genes: 863767.5.peg.1982 or 863767.5.peg.1463

4. Phosphate acetyltransferase, EC 2.3.1.222, 2.3.1.8
   phosphate + Propanoyl-CoA => CoA + Propanoyl phosphate  (cytosol)
   Genes: 863767.5.peg.2167

5. Propionate kinase, EC 2.7.2.15
   ADP + Propanoyl phosphate <=> ATP + propionate  (cytosol)
   Genes: 863767.5.peg.1215 or 863767.5.peg.1643

Genes: 863767.5.peg.1202, 863767.5.peg.1200, 863767.5.peg.1201, 863767.5.peg.358, 863767.5.peg.1982, 863767.5.peg.1463, 863767.5.peg.1215, 863767.5.peg.1643, 863767.5.peg.2167

Subsystem: Propanoate metabolism